One subsystem of Longilinea_sp (FreilichLab/Supplementary_methanogenesis), a genome-scale metabolic model of an organism or community that the file does not name: 4 reactions and 2 genes.
The model file names no subsystems; reactions are grouped by the subsystem or pathway that their identifiers have in BiGG, VMH, KEGG or MetaCyc, so a group may be only a fragment of its pathway.

reaction | equation | compartment | EC | gene rule | PMID
Acylamide aminohydrolase | Benzamide + H2O -> NH3 + Benzoate | cytosol_0 | 3.5.1.4 | fig_6666666_929602_peg_2400 | -
4-Nitrophenyl phosphate phosphohydrolase | 4-Nitrophenyl phosphate + H2O -> Phosphate + H+ + PNP | cytosol_0 | 3.1.3.1, 3.1.3.2, 3.1.3.41 | fig_6666666_929602_peg_2071 | -
(S)-2-Hydroxy-2-(4-hydroxyphenyl)acetate:oxygen 1-oxidoreductase | p-Hydroxybenzaldehyde + H2O2 + CO2 -> (S)-4-Hydroxymandelate + H+ + O2 | cytosol_0 | 1.1.3.19 | - | -
Anthranilate NADPH oxygen oxidoreductase 1 2 hydroxylating deaminating decarboxylating | NH3 + NADP + Catechol + CO2 -> 3 H+ + O2 + Anthranilate + NADPH | cytosol_0 | 1.14.12.1 | - | -

Subsystem: Aminobenzoate degradation